Skeletal Muscle ['T3(81427)'] (ACabbia/tissueModels-distance): Reactions with no subsystem (part 1 of 2)
Organism: an organism or community that the file does not name
244 reactions and 177 genes.

1. N-Acetylneuraminate lyase (reversible)
   N-acetylneuraminate <=> aldehydo-N-acetyl-D-mannosamine + pyruvate  (cytoplasm)

2. L-Serine:pyruvate aminotransferase Glycine, serine and threonine metabolism EC:2.6.1.51
   pyruvate + L-serine => L-alanine + 3-hydroxypyruvate  (cytoplasm)
   Genes: HGNC:341

3. adenylosuccinate lyase
   N(6)-(1,2-dicarboxylatoethyl)-AMP(4-) => AMP(2-) + fumarate(2-)  (cytoplasm)
   Genes: HGNC:291

4. Propinol adenylate:CoA ligase (AMP-forming) Propanoate metabolism EC:6.2.1.17 EC:6.2.1.1
   Propinol adenylate + coenzyme A(4-) <=> AMP(2-) + 2 H+ + propionyl-CoA(4-)  (cytoplasm)
   Genes: HGNC:15814 or HGNC:16091 or HGNC:24723

5. EC:6.2.1.3
   ATP(4-) + coenzyme A(4-) + palmitoleate <=> palmitoleoyl-CoA(4-) + AMP(2-) + diphosphate(3-)  (cytoplasm)

6. Palmitoyl-CoA:L-carnitine O-palmitoyltransferase Fatty acid metabolism EC:2.3.1.21
   palmitoleoyl-CoA(4-) + (R)-carnitine <=> coenzyme A(4-) + O-palmitoleoylcarnitine  (cytoplasm)

7. R group phosphotase 3
   fatty acid anion + ATP(4-) + coenzyme A(4-) + 4 H+ => fatty acyl-CoA + AMP(2-) + diphosphate(3-)  (cytoplasm)

8. RE3160
   ATP(4-) + coenzyme A(4-) + (6Z,9Z,12Z,15Z,18Z)-tetracosapentaenoate <=> AMP(2-) + diphosphate(3-) + (6Z,9Z,12Z,15Z,18Z)-tetracosapentaenoyl-CoA(4-)  (cytoplasm)

9. nicotinamide-nucleotide adenylyltransferase
   ATP(4-) + H+ + NMN(-) <=> NAD(1-) + diphosphate(3-)  (cytoplasm)
   Genes: HGNC:16789 or HGNC:20989

10. alcohol dehydrogenase (L-1,2-propanediol)
   (S)-propane-1,2-diol + NAD(1-) => H+ + (S)-lactaldehyde + NADH(2-)  (cytoplasm)
   Genes: HGNC:16354 or (HGNC:249 and HGNC:250) or (HGNC:249 and HGNC:251) or HGNC:249 or (HGNC:250 and HGNC:251) or HGNC:250 or HGNC:251 or HGNC:252 or HGNC:253 or HGNC:255 or HGNC:256 or HGNC:28697

11. Propane-1,2-diol:NAD+ 1-oxidoreductase
   H+ + (R)-lactaldehyde + NADH(2-) => (R)-propane-1,2-diol + NAD(1-)  (cytoplasm)
   Genes: HGNC:381

12. alcohol dehydrogenase, forward rxn (ethanol -> acetaldehyde)
   ethanol + NAD(1-) => acetaldehyde + H+ + NADH(2-)  (cytoplasm)
   Genes: HGNC:16354 or (HGNC:249 and HGNC:250) or (HGNC:249 and HGNC:251) or HGNC:249 or (HGNC:250 and HGNC:251) or HGNC:250 or HGNC:251 or HGNC:252 or HGNC:253 or HGNC:255 or HGNC:256 or HGNC:28697

13. Thioredoxin (ubiquinone 10) reductase (NADH)
   H+ + NADH(2-) + coenzyme Q10 => NAD(1-) + ubiquinol-10  (cytoplasm)
   Genes: HGNC:12437

14. glutathione:NAD+ oxidoreductase Glutamate metabolism EC:1.8.1.7
   2 glutathionate(1-) + NAD(1-) <=> glutathione disulfide(2-) + H+ + NADH(2-)  (cytoplasm)
   Genes: HGNC:4623

15. glutathione oxidoreductase
   glutathione disulfide(2-) + H+ + NADPH(4-) => 2 glutathionate(1-) + NADP(3-)  (cytoplasm)
   Genes: HGNC:4623

16. gamma-glutamyltranspeptidase Glutathione metabolism EC:3.4.11.4
   glutathionate(1-) + H2O <=> L-cysteinylglycine + L-glutamate(1-)  (cytoplasm)
   Genes: HGNC:4250 or HGNC:4251 or HGNC:4260 or HGNC:26891 or HGNC:4259 or HGNC:16437 or HGNC:18596 or HGNC:33426

17. 3-Methoxy-4-hydroxyphenylglycolaldehyde:NADP+ oxidoreductase
   3-Methoxy-4-hydroxyphenylglycolaldehyde + H2O + NADP(3-) => vanillylmandelate + 2 H+ + NADPH(4-)  (cytoplasm)
   Genes: HGNC:405 or HGNC:409 or HGNC:410 or HGNC:411

18. Thioredoxin (ubiquinone 10) reductase (NADPH)
   H+ + NADPH(4-) + coenzyme Q10 => NADP(3-) + ubiquinol-10  (cytoplasm)
   Genes: HGNC:12437

19. alcohol dehydrogenase (ethanol, NADP), forward reaction
   ethanol + NADP(3-) => acetaldehyde + H+ + NADPH(4-)  (cytoplasm)
   Genes: HGNC:380

20. cytidine monophospho-N-acetylneuraminic acid hydroxylase  EC:1.14.18.2
   CMP-N-acetyl-beta-neuraminate(2-) + H+ + NADPH(4-) + dioxygen <=> CMP-N-glycoloyl-beta-neuraminate(2-) + H2O + NADP(3-)  (cytoplasm)

21. CMP-N-acetylneuraminate,ferrocytochrome-b5:oxygen oxidoreductase (N-acetyl-hydroxylating) Aminosugars metabolism EC:1.14.18.2
   CMP-N-acetyl-beta-neuraminate(2-) + H+ + NADH(2-) + dioxygen <=> CMP-N-glycoloyl-beta-neuraminate(2-) + H2O + NAD(1-)  (cytoplasm)

22. CTP:N-acylneuraminate cytidylyltransferase Aminosugars metabolism EC:2.7.7.43
   N-glycoloylneuraminate + CTP(4-) <=> CMP-N-glycoloyl-beta-neuraminate(2-) + diphosphate(3-)  (cytoplasm)
   Genes: HGNC:18290

23. N-acetylneuraminate,ferrocytochrome-b5:oxygen oxidoreductase (N-acetyl-hydroxylating) Aminosugars metabolism EC:1.14.18.2
   3 N-acetylneuraminate + H2O + NAD(1-) + dioxygen <=> 3 N-glycoloylneuraminate + H+ + NADH(2-)  (cytoplasm)

24. (S)-Methylmalonate semialdehyde:NAD+ oxidoreductase Valine, leucine and isoleucine degradation EC:1.2.1.3
   2-methyl-3-oxopropanoate + H2O + NAD(1-) <=> methylmalonic acid + 2 H+ + NADH(2-)  (cytoplasm)
   Genes: HGNC:403 or HGNC:404 or HGNC:407 or HGNC:412 or HGNC:877

25. 5-Hydroxyindoleacetaldehyde:NAD+ oxidoreductase Tryptophan metabolism EC:1.2.1.3
   (5-hydroxyindol-3-yl)acetaldehyde + H2O + NAD(1-) <=> (5-hydroxyindol-3-yl)acetic acid + 2 H+ + NADH(2-)  (cytoplasm)
   Genes: HGNC:403 or HGNC:407 or HGNC:412 or HGNC:877

26. S-(hydroxymethyl)glutathione dehydrogenase Methane metabolism EC:1.1.1.284
   S-(hydroxymethyl)glutathione(1-) + NAD(1-) <=> S-formylglutathionate(1-) + H+ + NADH(2-)  (cytoplasm)
   Genes: HGNC:253

27. RE3347
   FAD + H+ + NADH(2-) <=> FADH2(2-) + NAD(1-)  (cytoplasm)

28. Isocitrate:NADP+ oxidoreductase (decarboxylating) Citrate cycle (TCA cycle) EC:1.1.1.42
   isocitrate(3-) + NADP(3-) <=> oxalatosuccinate(3-) + H+ + NADPH(4-)  (cytoplasm)
   Genes: HGNC:5382

29. Oxalosuccinate:NADP+ oxidoreductase (decarboxylating) Citrate cycle (TCA cycle) EC:1.1.1.42
   oxalatosuccinate(3-) + H+ => 2-oxoglutarate(2-) + CO2  (cytoplasm)
   Genes: HGNC:5382

30. Aldehyde:NADP+ oxidoreductase Phenylalanine metabolism EC:1.2.1.5
   H2O + NADP(3-) + phenylacetaldehyde <=> 2 H+ + NADPH(4-) + phenylacetate  (cytoplasm)
   Genes: HGNC:405 or HGNC:409 or HGNC:410 or HGNC:411

31. trans-4-Hydroxy-L-proline:NADP+ 5-oxidoreductase Arginine and proline metabolism EC:1.5.1.2
   trans-4-hydroxy-L-proline + NADP(3-) <=> (3R,5S)-1-pyrroline-3-hydroxy-5-carboxylic acid + 2 H+ + NADPH(4-)  (cytoplasm)
   Genes: HGNC:30262 or HGNC:9721

32. RE0383
   L-gulonate + NADP(3-) <=> D-glucuronate + H+ + NADPH(4-)  (cytoplasm)
   Genes: HGNC:380

33. Hydroxymethylglutaryl CoA reductase (ir) in cytosol
   2 H+ + (3S)-3-hydroxy-3-methylglutaryl-CoA + 2 NADPH(4-) => coenzyme A(4-) + (R)-mevalonate + 2 NADP(3-)  (cytoplasm)
   Genes: HGNC:5006

34. fatty-acid--CoA ligase (octanoate, n-C8:0)
   ATP(4-) + coenzyme A(4-) + octanoate => AMP(2-) + octanoyl-CoA(4-) + diphosphate(3-)  (cytoplasm)
   Genes: HGNC:3570

35. Acetyl adenylate:CoA ligase (AMP-forming) Pyruvate metabolism EC:6.2.1.1
   5'-acetylphosphoadenosine + coenzyme A(4-) => acetyl-CoA(4-) + AMP(2-) + H+  (cytoplasm)
   Genes: HGNC:15814

36. Hydroxymethylglutaryl CoA synthase (ir)
   acetoacetyl-CoA(4-) + acetyl-CoA(4-) + H2O => coenzyme A(4-) + H+ + (3S)-3-hydroxy-3-methylglutaryl-CoA  (cytoplasm)
   Genes: HGNC:5007

37. RE3245
   H2O + oleoyl-CoA(4-) <=> coenzyme A(4-) + H+ + oleate  (cytoplasm)

38. fatty-acid--CoA ligase (decanoate, n-C10:0)
   ATP(4-) + coenzyme A(4-) + decanoate => AMP(2-) + decanoyl-CoA(4-) + diphosphate(3-)  (cytoplasm)

39. fatty-acid--CoA ligase (dodecanoate, n-C12:0)
   ATP(4-) + coenzyme A(4-) + dodecanoate => AMP(2-) + lauroyl-CoA(4-) + diphosphate(3-)  (cytoplasm)

40. cytidylate kinase (dCMP)
   CTP(4-) + dCMP(2-) <=> CDP(3-) + dCDP(3-)  (cytoplasm)
   Genes: HGNC:18170

41. cytidylate kinase (CMP,CTP)
   CMP(2-) + CTP(4-) <=> 2 CDP(3-)  (cytoplasm)
   Genes: HGNC:18170

42. carboxylic acid dissociation
   CO2 + H2O <=> H+ + hydrogencarbonate  (mitochondrion)
   Genes: HGNC:1377 or HGNC:1378

43. Acetyl-Coa carboxylase, beta isoform
   acetyl-CoA(4-) + ATP(4-) + hydrogencarbonate => ADP(3-) + H+ + malonyl-CoA(5-) + phosphate  (mitochondrion)
   Genes: HGNC:85

44. inorganic diphosphatase, endoplasmic reticulum, EC 3.6.1.1
   H2O + diphosphate(3-) => H+ + 2 phosphate  (endoplasmic reticulum)
   Genes: HGNC:24861 or HGNC:28906 or HGNC:4056

45. inorganic diphosphatase, nuclear, EC 3.6.1.1
   H2O + diphosphate(3-) => H+ + 2 phosphate  (nucleus)

46. UDP-N-acetyl-D-glucosamine 2-epimerase (Hydrolysis)
   H2O + UDP-N-acetyl-alpha-D-glucosamine(2-) => aldehydo-N-acetyl-D-mannosamine + H+ + UDP(3-)  (cytoplasm)
   Genes: HGNC:23657

47. Fe(II):oxygen oxidoreductase Porphyrin and chlorophyll metabolism EC:1.16.3.1
   4 iron(2+) + 4 H+ + dioxygen => 4 iron(3+) + 2 H2O  (extracellular space)
   Genes: HGNC:17345 or (HGNC:2295 and HGNC:3976 and HGNC:3999) or HGNC:2295

48. glutathione:NAD+ oxidoreductase Glutamate metabolism EC:1.8.1.7
   2 glutathionate(1-) + NAD(1-) <=> glutathione disulfide(2-) + H+ + NADH(2-)  (mitochondrion)
   Genes: HGNC:4623

49. glutamate dehydrogenase (NAD) (mitochondrial)
   L-glutamate(1-) + H2O + NAD(1-) <=> 2-oxoglutarate(2-) + H+ + NADH(2-) + ammonium  (mitochondrion)
   Genes: HGNC:4335 or HGNC:4336

50. Isocitrate dehydrogenase (NADP+)
   isocitrate(3-) + NADP(3-) <=> 2-oxoglutarate(2-) + CO2 + NADPH(4-)  (mitochondrion)
   Genes: HGNC:5383

51. tyrosine transaminase, mitochondrial
   2-oxoglutarate(2-) + L-tyrosine <=> 3-(4-hydroxyphenyl)pyruvate + L-glutamate(1-)  (mitochondrion)
   Genes: HGNC:11573 or HGNC:4433

52. valine transaminase, mitochondiral
   2-oxoglutarate(2-) + L-valine <=> 3-methyl-2-oxobutanoate + L-glutamate(1-)  (mitochondrion)
   Genes: HGNC:977

53. L-Alanine:2-oxoglutarate aminotransferase Glutamate metabolism / Alanine and aspartate metabolism EC:2.6.1.2
   2-oxoglutarate(2-) + L-alanine <=> L-glutamate(1-) + pyruvate  (mitochondrion)
   Genes: HGNC:18062 or HGNC:4552

54. RE1233
   L-kynurenine + 2-oxoglutarate(2-) <=> L-glutamate(1-) + H2O + kynurenate  (mitochondrion)
   Genes: HGNC:17929 or HGNC:33238

55. pyruvate:[dihydrolipoyllysine-residue acetyltransferase]-lipoyllysine 2-oxidoreductase (decarboxylating, acceptor-acetylating) EC:1.2.4.1
   H+ + lipoamide + pyruvate => S(6)-acetyldihydrolipoamide + CO2  (mitochondrion)
   Genes: (HGNC:8806 and HGNC:8808) or HGNC:8807

56. acetyl-CoA:enzyme N6-(dihydrolipoyl)lysine S-acetyltransferase Glycolysis / Gluconeogenesis / Alanine and aspartate metabolism / Pyruvate metabolism EC:2.3.1.12, EC 2.3.1.168
   S(6)-acetyldihydrolipoamide + coenzyme A(4-) => acetyl-CoA(4-) + dihydrolipoamide  (mitochondrion)
   Genes: HGNC:2896

57. acetyl-CoA C-acetyltransferase, mitochondrial
   2 acetyl-CoA(4-) => acetoacetyl-CoA(4-) + coenzyme A(4-)  (mitochondrion)
   Genes: (HGNC:4801 and HGNC:4803) or HGNC:93

58. Hydroxymethylglutaryl CoA synthase (ir)
   acetoacetyl-CoA(4-) + acetyl-CoA(4-) + H2O => coenzyme A(4-) + H+ + (3S)-3-hydroxy-3-methylglutaryl-CoA  (mitochondrion)
   Genes: HGNC:5008

59. DMNONCRNCPT2
   coenzyme A(4-) + O-(4,8-dimethylnonanoyl)carnitine <=> (R)-carnitine + 4,8 dimethylnonanoyl-CoA  (mitochondrion)

60. Palmitoyl-CoA:L-carnitine O-palmitoyltransferase Fatty acid metabolism EC:2.3.1.21
   palmitoleoyl-CoA(4-) + (R)-carnitine <=> coenzyme A(4-) + O-palmitoleoylcarnitine  (mitochondrion)

61. Succinyl-CoA:glycine C-succinyl-transferase(decarboxylating) EC:2.3.1.37
   glycine + H+ + succinyl-CoA(5-) <=> 2-amino-3-oxoadipic acid + coenzyme A(4-)  (mitochondrion)
   Genes: HGNC:396 or HGNC:397

62. Succinyl-CoA:glycine C-succinyl-transferase(decarboxylating) EC:2.3.1.37
   2-amino-3-oxoadipic acid <=> 5-aminolevulinic acid + CO2  (mitochondrion)
   Genes: HGNC:396 or HGNC:397

63. Propinol adenylate:CoA ligase (AMP-forming) Propanoate metabolism EC:6.2.1.17
   Propinol adenylate + coenzyme A(4-) <=> AMP(2-) + 2 H+ + propionyl-CoA(4-)  (mitochondrion)
   Genes: HGNC:15814 or HGNC:16091 or HGNC:24723

64. RE1514
   ATP(4-) + coenzyme A(4-) + linoleate <=> AMP(2-) + linoleoyl-CoA + diphosphate(3-)  (mitochondrion)
   Genes: HGNC:16496 or HGNC:16526 or HGNC:3569 or HGNC:3570 or HGNC:3571

65. succinyl-CoA:enzyme N6-(dihydrolipoyl)lysine S-succinyltransferase Citrate cycle (TCA cycle) EC:2.3.1.61
   dihydrolipoamide + succinyl-CoA(5-) <=> S(8)-succinyldihydrolipoamide + coenzyme A(4-)  (mitochondrion)
   Genes: HGNC:2911

66. 2-oxoglutarate dehydrogenase E1 component Citrate cycle (TCA cycle) EC:1.2.4.2
   3-carboxy-1-hydroxypropylthiamine diphosphate + lipoamide <=> S(8)-succinyldihydrolipoamide + thiamine(1+) diphosphate(1-)  (mitochondrion)
   Genes: HGNC:8124

67. 2-oxoglutarate dehydrogenase E1 component Citrate cycle (TCA cycle) EC:1.2.4.2
   2-oxoglutarate(2-) + H+ + thiamine(1+) diphosphate(1-) => 3-carboxy-1-hydroxypropylthiamine diphosphate + CO2  (mitochondrion)
   Genes: HGNC:8124

68. Glutaryl-CoA:dihydrolipoamide S-succinyltransferase Lysine degradation EC:2.3.1.61
   S(8)-glutaryldihydrolipoamide + coenzyme A(4-) => dihydrolipoamide + glutaryl-CoA(5-)  (mitochondrion)
   Genes: HGNC:2911

69. Octanoyl-CoA:acetyl-CoA C-acyltransferase Fatty acid elongation in mitochondria / Fatty acid metabolism EC:2.3.1.16
   acetyl-CoA(4-) + octanoyl-CoA(4-) <=> 3-oxodecanoyl-CoA + coenzyme A(4-)  (mitochondrion)
   Genes: HGNC:83 or (HGNC:4801 and HGNC:4803)

70. (S)-Hydroxydecanoyl-CoA:NAD+ oxidoreductase Fatty acid elongation in mitochondria / Fatty acid metabolism EC:1.1.1.35 EC:1.1.1.211
   (S)-3-hydroxydecanoyl-CoA(4-) + NAD(1-) <=> 3-oxodecanoyl-CoA + H+ + NADH(2-)  (mitochondrion)
   Genes: HGNC:4799 or (HGNC:4801 and HGNC:4803)

71. Succinate-semialdehyde:NAD+ oxidoreductase Glutamate metabolism / Tyrosine metabolism / Butanoate metabolism EC:1.2.1.24 EC:1.2.1.16
   H2O + NAD(1-) + 4-oxobutanoate <=> 2 H+ + NADH(2-) + succinate(2-)  (mitochondrion)
   Genes: HGNC:408

72. EC:1.1.1.42
   isocitrate(3-) + NAD(1-) <=> oxalatosuccinate(3-) + H+ + NADH(2-)  (mitochondrion)
   Genes: HGNC:5384 and HGNC:5385 and HGNC:5386

73. Oxalosuccinate:NADP+ oxidoreductase (decarboxylating) Citrate cycle (TCA cycle) EC:1.1.1.42
   oxalatosuccinate(3-) + H+ => 2-oxoglutarate(2-) + CO2  (mitochondrion)
   Genes: HGNC:5383 or (HGNC:5384 and HGNC:5385 and HGNC:5386)

74. 2-oxoglutarate:[dihydrolipoyllysine-residue succinyltransferase]-lipoyllysine 2-oxidoreductase (decarboxylating, acceptor-succinylating) EC:1.2.4.2
   2-oxoglutarate(2-) + H+ + lipoamide => S(8)-succinyldihydrolipoamide + CO2  (mitochondrion)
   Genes: HGNC:8124

75. 4-aminobutanal:NAD+ 1-oxidoreductase; 4-aminobutyraldehyde:NAD+ oxidoreductase Urea cycle and metabolism of amino groups / beta-Alanine metabolism EC:1.2.1.3 EC:1.2.1.19
   4-ammoniobutanal + H2O + NAD(1-) <=> gamma-aminobutyric acid + 2 H+ + NADH(2-)  (mitochondrion)
   Genes: HGNC:403 or HGNC:404 or HGNC:407 or HGNC:412 or HGNC:877

76. 4-Aminobutyraldehyde:NAD+ oxidoreductase Urea cycle and metabolism of amino groups EC:1.2.1.3
   4-ammoniobutanal + H2O + NADP(3-) <=> gamma-aminobutyric acid + 2 H+ + NADPH(4-)  (mitochondrion)
   Genes: HGNC:403 or HGNC:404 or HGNC:407 or HGNC:412 or HGNC:877

77. 5,6,7,8-Tetrahydrofolate:NADP+ oxidoreductase One carbon pool by folate / Folate biosynthesis EC:1.5.1.3
   dihydrofolate(2-) + H+ + NADPH(4-) => NADP(3-) + (6S)-5,6,7,8-tetrahydrofolate(2-)  (mitochondrion)

78. Glycerol:NADP+ oxidoreductase Glycerolipid metabolism EC:1.1.1.72 EC:1.1.1.2, EC 1.1.1.21, 1.1.1.372
   glycerol + NADP(3-) => D-glyceraldehyde + H+ + NADPH(4-)  (mitochondrion)
   Genes: HGNC:380 or HGNC:381

79. D-Glyceraldehyde:NAD+ oxidoreductase Glycerolipid metabolism EC:1.2.1.3
   D-glyceraldehyde + H2O + NAD(1-) => D-glycerate + 2 H+ + NADH(2-)  (mitochondrion)
   Genes: HGNC:403 or HGNC:404 or HGNC:407 or HGNC:412 or HGNC:877

80. ATP:(R)-glycerate 3-phosphotransferase Glycine, serine and threonine metabolism EC:2.7.1.31
   ATP(4-) + D-glycerate => 3-phosphonato-D-glycerate(3-) + ADP(3-) + H+  (mitochondrion)
   Genes: HGNC:24247

81. trans-4-Hydroxy-L-proline:NAD+ 5-oxidoreductase Arginine and proline metabolism EC:1.5.1.2
   trans-4-hydroxy-L-proline + NAD(1-) <=> (3R,5S)-1-pyrroline-3-hydroxy-5-carboxylic acid + 2 H+ + NADH(2-)  (mitochondrion)
   Genes: HGNC:17325

82. (S)-3-Hydroxydodecanoyl-CoA:NAD+ oxidoreductase Fatty acid elongation in mitochondria / Fatty acid metabolism EC:1.1.1.35 EC:1.1.1.211
   (S)-3-hydroxylauroyl-CoA(4-) + NAD(1-) <=> 3-oxolauroyl-CoA + H+ + NADH(2-)  (mitochondrion)
   Genes: HGNC:4799 or (HGNC:4801 and HGNC:4803)

83. Decanoyl-CoA:acetyl-CoA C-acyltransferase Fatty acid elongation in mitochondria / Fatty acid metabolism EC:2.3.1.16
   acetyl-CoA(4-) + decanoyl-CoA(4-) <=> 3-oxolauroyl-CoA + coenzyme A(4-)  (mitochondrion)
   Genes: HGNC:83 or (HGNC:4801 and HGNC:4803)

84. Lauroyl-CoA:acetyl-CoA C-acyltransferase Fatty acid elongation in mitochondria / Fatty acid metabolism EC:2.3.1.16
   3-oxotetradecanoyl-CoA + coenzyme A(4-) => acetyl-CoA(4-) + lauroyl-CoA(4-)  (mitochondrion)
   Genes: (HGNC:4803 and HGNC:82) or (HGNC:4803 and HGNC:83)

85. Acetyl-CoA hydrolase Pyruvate metabolism EC:3.1.2.1
   acetyl-CoA(4-) + H2O => acetate + coenzyme A(4-) + H+  (mitochondrion)

86. myristoyl-CoA:acetylCoA C-myristoyltransferase Fatty acid elongation in mitochondria / Fatty acid metabolism EC:2.3.1.16
   3-oxopalmitoyl-CoA(4-) + coenzyme A(4-) => acetyl-CoA(4-) + myristoyl-CoA(4-)  (mitochondrion)
   Genes: (HGNC:4803 and HGNC:82) or (HGNC:4803 and HGNC:83)

87. RE2916
   3-oxopalmitoleoyl-CoA + coenzyme A(4-) <=> cis-myrist-7-enoyl-CoA + acetyl-CoA(4-)  (mitochondrion)
   Genes: HGNC:4801 or HGNC:4803 or HGNC:83

88. RE2914
   cis-myrist-7-enoyl-CoA + FAD <=> trans,cis-myristo-2,7-dienoyl-CoA + FADH2(2-)  (mitochondrion)
   Genes: HGNC:89 or HGNC:88 or HGNC:92 or HGNC:21497

89. RE2920
   trans,cis-myristo-2,7-dienoyl-CoA + H2O <=> cis-(3S)-hydroxytetradec-7-enoyl-CoA  (mitochondrion)
   Genes: HGNC:3151 or HGNC:3247 or HGNC:4801 or HGNC:4803

90. RE2909
   cis-(3S)-hydroxytetradec-7-enoyl-CoA + NAD(1-) <=> 3-oxomyrist-7-enoyl-CoA + H+ + NADH(2-)  (mitochondrion)
   Genes: HGNC:4799 or HGNC:4800 or (HGNC:4801 and HGNC:4803)

91. RE2917
   3-oxomyrist-7-enoyl-CoA + coenzyme A(4-) <=> cis-laur-5-enoyl-CoA + acetyl-CoA(4-)  (mitochondrion)
   Genes: HGNC:4801 or HGNC:4803 or HGNC:83

92. RE2915
   trans,cis-dodeca-2,5-dienoyl-CoA + FADH2(2-) <=> cis-laur-5-enoyl-CoA + FAD  (mitochondrion)
   Genes: HGNC:89 or HGNC:88 or HGNC:92

93. RE3383
   3-oxo-10(R)-hydroxy-octadeca-6E,8E,12Z-trienoate + coenzyme A(4-) <=> 8(R)-hydroxy-hexadeca-4E,6E,10Z-trienoate + acetyl-CoA(4-)  (mitochondrion)
   Genes: HGNC:4801 or HGNC:4803 or HGNC:83

94. RE3384
   3-oxo-8(R)-hydroxy-hexadeca-6E,10Z-dienoate + coenzyme A(4-) <=> 6(R)-hydroxy-tetradeca-4E,8Z-dienoate + acetyl-CoA(4-)  (mitochondrion)
   Genes: HGNC:4801 or HGNC:4803 or HGNC:83

95. RE3388
   3-oxo-6(R)-hydroxy-tetradec-8-cis-enoate + coenzyme A(4-) <=> 4(R)-hydroxy-dodec-6Z-enoate + acetyl-CoA(4-)  (mitochondrion)
   Genes: HGNC:4801 or HGNC:4803 or HGNC:83

96. RE3394
   3-oxo-8(S)-hydroxy-hexadeca-6E,10Z-dienoate + coenzyme A(4-) <=> 6(S)-hydroxy-tetradeca-4E,8Z-dienoate + acetyl-CoA(4-)  (mitochondrion)
   Genes: HGNC:4801 or HGNC:4803 or HGNC:83

97. RE3396
   3-oxo-10(S)-hydroxy-octadeca-6E,8E,12Z-trienoate + coenzyme A(4-) <=> 8(S)-hydroxy-hexadeca-4E,6E-10Z-trienoate + acetyl-CoA(4-)  (mitochondrion)
   Genes: HGNC:4801 or HGNC:4803 or HGNC:83

98. RE3400
   3-oxo-6(S)-hydroxy-tetradec-8Z-enoate + coenzyme A(4-) <=> 4(S)-hydroxy-dodec-6Z-enoate + acetyl-CoA(4-)  (mitochondrion)
   Genes: HGNC:4801 or HGNC:4803 or HGNC:83

99. RE2908
   (S)-3-hydroxypalmitoleoyl-CoA + NAD(1-) <=> 3-oxopalmitoleoyl-CoA + H+ + NADH(2-)  (mitochondrion)
   Genes: HGNC:4799 or HGNC:4800 or (HGNC:4801 and HGNC:4803)

100. RE2910
   3(S)-3-hydroxydodecen-(5Z)-oyl-CoA + NAD(1-) <=> 3-oxolaur-cis-5-enoyl-CoA + H+ + NADH(2-)  (mitochondrion)
   Genes: HGNC:4799 or HGNC:4800 or (HGNC:4801 and HGNC:4803)

101. RE3250
   24(R),25(R)-varanoyl-CoA + NAD(1-) <=> 3alpha,7alpha,12alpha-trihydroxy-24-oxo-5beta-cholestan-26-oyl-CoA(4-) + H+ + NADH(2-)  (mitochondrion)
   Genes: HGNC:3247 or HGNC:4799 or HGNC:4800 or HGNC:5213

102. RE3387
   3(S),8(R)-dihydroxy-6E,10Z-hexadecadienoate + NAD(1-) <=> 3-oxo-8(R)-hydroxy-hexadeca-6E,10Z-dienoate + H+ + NADH(2-)  (mitochondrion)
   Genes: HGNC:3247 or HGNC:4799 or HGNC:4800 or HGNC:5213

103. RE3393
   3(S),6(R)-dihydroxy-tetradec-8Z-enoate + NAD(1-) <=> 3-oxo-6(R)-hydroxy-tetradec-8-cis-enoate + H+ + NADH(2-)  (mitochondrion)
   Genes: HGNC:3247 or HGNC:4799 or HGNC:4800 or HGNC:5213

104. RE3399
   3(S),8(S)-dihydroxy-6E,10Z-hexadecadienoate + NAD(1-) <=> 3-oxo-8(S)-hydroxy-hexadeca-6E,10Z-dienoate + H+ + NADH(2-)  (mitochondrion)
   Genes: HGNC:3247 or HGNC:4799 or HGNC:4800 or HGNC:5213

105. RE3402
   3(S),6(S)-dihydroxy-tetradec-8Z-enoate + NAD(1-) <=> 3-oxo-6(S)-hydroxy-tetradec-8Z-enoate + H+ + NADH(2-)  (mitochondrion)
   Genes: HGNC:3247 or HGNC:4799 or HGNC:4800 or HGNC:5213

106. RE2913
   palmitoleoyl-CoA(4-) + FAD <=> trans,cis-hexadeca-2,9-dienoyl-CoA + FADH2(2-)  (mitochondrion)
   Genes: HGNC:89 or HGNC:88 or HGNC:92 or HGNC:21497

107. RE2919
   trans,cis-hexadeca-2,9-dienoyl-CoA + H2O <=> (S)-3-hydroxypalmitoleoyl-CoA  (mitochondrion)
   Genes: HGNC:3151 or HGNC:3247 or HGNC:4801 or HGNC:4803

108. RE3184
   4(R),8-dimethyl-nonanoyl-CoA + FAD <=> 4(R),8-dimethyl-trans-2-nonenoyl-CoA + FADH2(2-)  (mitochondrion)
   Genes: HGNC:88 or HGNC:89 or HGNC:91

109. fatty acid beta oxidation(C9br-->C7br)m
   coenzyme A(4-) + 4,8 dimethylnonanoyl-CoA + FAD + H2O + NAD(1-) => acetyl-CoA(4-) + 2,6-dimethylheptanoyl-CoA(4-) + FADH2(2-) + H+ + NADH(2-)  (mitochondrion)

110. carnitine O-hexanoyl transferase
   O-hexanoylcarnitine + coenzyme A(4-) => (R)-carnitine + hexanoyl-CoA(4-)  (mitochondrion)
   Genes: HGNC:2330

111. carnitine O-hexanoyl transferase
   O-decanoylcarnitine + coenzyme A(4-) => (R)-carnitine + decanoyl-CoA(4-)  (mitochondrion)
   Genes: HGNC:2330

112. carnitine transferase
   coenzyme A(4-) + O-lauroyl-L-carnitine => (R)-carnitine + lauroyl-CoA(4-)  (mitochondrion)
   Genes: HGNC:2330

113. FAOXC204184m2
   coenzyme A(4-) + (8Z,11Z,14Z,17Z)-icosatetraenoyl-CoA(4-) + FAD + H2O + NAD(1-) => acetyl-CoA(4-) + FADH2(2-) + H+ + NADH(2-) + (6Z,9Z,12Z,15Z)-octadecatetraenoyl-CoA(4-)  (mitochondrion)
   Genes: (HGNC:21497 and HGNC:4801 and HGNC:4803) or (HGNC:30211 and HGNC:4801 and HGNC:4803) or (HGNC:4801 and HGNC:4803 and HGNC:88) or (HGNC:4801 and HGNC:4803 and HGNC:92)

114. trans-Hexadec-2-enoyl-CoA reductase Fatty acid elongation in mitochondria EC:1.3.1.38
   H+ + (E)-hexadec-2-enoyl-CoA(4-) + NADPH(4-) => NADP(3-) + palmitoyl-CoA(4-)  (mitochondrion)
   Genes: HGNC:19691

115. Isocitrate:NADP+ oxidoreductase (decarboxylating) Citrate cycle (TCA cycle) EC:1.1.1.42
   isocitrate(3-) + NADP(3-) => oxalatosuccinate(3-) + H+ + NADPH(4-)  (mitochondrion)
   Genes: HGNC:5383

116. trans-Dodec-2-enoyl-CoA reductase Fatty acid elongation in mitochondria EC:1.3.1.38
   trans-dodec-2-enoyl-CoA(4-) + H+ + NADPH(4-) => lauroyl-CoA(4-) + NADP(3-)  (mitochondrion)
   Genes: HGNC:19691

117. Aldehyde:NADP+ oxidoreductase Phenylalanine metabolism EC:1.2.1.5, EC 1.2.1.19
   H2O + NADP(3-) + phenylacetaldehyde => 2 H+ + NADPH(4-) + phenylacetate  (mitochondrion)
   Genes: HGNC:405 or HGNC:409 or HGNC:410 or HGNC:411

118. trans-Dec-2-enoyl-CoA reductase Fatty acid elongation in mitochondria EC:1.3.1.38
   trans-dec-2-enoyl-CoA(4-) + H+ + NADPH(4-) => decanoyl-CoA(4-) + NADP(3-)  (mitochondrion)
   Genes: HGNC:19691

119. trans-4-Hydroxy-L-proline:NADP+ 5-oxidoreductase Arginine and proline metabolism EC:1.5.1.2
   trans-4-hydroxy-L-proline + NADP(3-) => (3R,5S)-1-pyrroline-3-hydroxy-5-carboxylic acid + 2 H+ + NADPH(4-)  (mitochondrion)
   Genes: HGNC:30262 or HGNC:9721